A KEGG organism pathway
Organism: Staphylococcus aureus subsp. aureus ST228/18583 (MRSA) (Prokaryotes > Bacteria > Bacilli > Staphylococcus)
The steps and any description are KEGG's general ones. This genome's genes are matched to them by orthology.

## Reactions
- L-Selenocysteine => L-Alanine + Hydrogen selenide. L-Selenocysteine + Reduced acceptor <=> Hydrogen selenide + L-Alanine + Acceptor (R03599, EC 4.4.1.16). Catalysed by cysteine desulfurase / selenocysteine lyase: SAI8T7_1006420.
- L-Selenocysteine => L-Selenocystathionine. O-Phosphorylhomoserine + L-Selenocysteine <=> L-Selenocystathionine + Orthophosphate (R04944, EC 2.5.1.48). Catalysed by cystathionine gamma-synthase: SAI8T7_1002770.
- L-Selenocystathionine => Selenohomocysteine. L-Selenocystathionine + H2O <=> Selenohomocysteine + Ammonia + Pyruvate (R04941, EC 4.4.1.13). Catalysed by cysteine-S-conjugate beta-lyase: SAI8T7_1002760.
- Selenohomocysteine => L-Selenomethionine. Selenohomocysteine + 5-Methyltetrahydropteroyltri-L-glutamate <=> L-Selenomethionine + Tetrahydropteroyltri-L-glutamate (R09365, EC 2.1.1.13, 2.1.1.14). Catalysed by 5-methyltetrahydropteroyltriglutamate--homocysteine methyltransferase: metE (SAI8T7_1002740); methionine synthase / methylenetetrahydrofolate reductase (NADH): SAI8T7_1002750.
- L-Selenomethionine => Selenomethionyl-tRNA(Met). ATP + L-Selenomethionine + tRNA(Met) <=> AMP + Diphosphate + Selenomethionyl-tRNA(Met) (R04773, EC 6.1.1.10). Catalysed by methionyl-tRNA synthetase: metG (SAI8T7_1003630).
- L-Selenocysteine => L-Selenocystathionine. O-Succinyl-L-homoserine + L-Selenocysteine <=> L-Selenocystathionine + Succinate (R04946, EC 2.5.1.48). Catalysed by cystathionine gamma-synthase: SAI8T7_1002770.
- Selenite => Hydrogen selenide. Hydrogen selenide + 3 NADP+ + 3 H2O <=> Selenite + 3 NADPH + 5 H+ (R03596, EC 1.8.1.9). Catalysed by thioredoxin reductase (NADPH): trxB (SAI8T7_1005980).
- Methylselenic acid => Methaneselenol. 2 NADPH + 2 H+ + Methylselenic acid <=> 2 NADP+ + 2 H2O + Methaneselenol (R09372, EC 1.8.1.9). Catalysed by thioredoxin reductase (NADPH): trxB.

This pathway is Selenocompound metabolism - Staphylococcus aureus subsp. aureus ST228/18583 (MRSA).
KEGG pathway sauy00450
Class: Metabolism > Metabolism of other amino acids
